A KEGG organism pathway
Organism: Streptococcus parasuis (Prokaryotes > Bacteria > Bacilli > Streptococcus)
Projected from a reference pathway through KEGG orthologs, so not all of it need apply to this organism.

Reaction sequence 1:
(1) D-Fructose 6-phosphate => D-Glucosamine 6-phosphate. L-Glutamine + D-Fructose 6-phosphate <=> L-Glutamate + D-Glucosamine 6-phosphate (R00768, EC 2.6.1.16). Catalysed by glutamine---fructose-6-phosphate transaminase (isomerizing): glmS (KQ224_02715).
(2) D-Glucosamine 6-phosphate => alpha-D-Glucosamine 1-phosphate. alpha-D-Glucosamine 1-phosphate <=> D-Glucosamine 6-phosphate (R02060, EC 5.4.2.10). Catalysed by phosphoglucosamine mutase: glmM (KQ224_03020).
(3) alpha-D-Glucosamine 1-phosphate => N-Acetyl-alpha-D-glucosamine 1-phosphate. Acetyl-CoA + alpha-D-Glucosamine 1-phosphate <=> CoA + N-Acetyl-alpha-D-glucosamine 1-phosphate (R05332, EC 2.3.1.157). Catalysed by bifunctional UDP-N-acetylglucosamine pyrophosphorylase / glucosamine-1-phosphate N-acetyltransferase: glmU (KQ224_09565).
(4) N-Acetyl-alpha-D-glucosamine 1-phosphate => UDP-N-acetyl-alpha-D-glucosamine. UTP + N-Acetyl-alpha-D-glucosamine 1-phosphate <=> Diphosphate + UDP-N-acetyl-alpha-D-glucosamine (R00416, EC 2.7.7.23). Catalysed by bifunctional UDP-N-acetylglucosamine pyrophosphorylase / glucosamine-1-phosphate N-acetyltransferase: glmU.
(5) UDP-N-acetyl-alpha-D-glucosamine => UDP-N-acetyl-3-(1-carboxyvinyl)-D-glucosamine. Phosphoenolpyruvate + UDP-N-acetyl-alpha-D-glucosamine <=> UDP-N-acetyl-3-(1-carboxyvinyl)-D-glucosamine + Orthophosphate (R00660, EC 2.5.1.7). Catalysed by UDP-N-acetylglucosamine 1-carboxyvinyltransferase: KQ224_09395, murA (KQ224_11025).
(6) UDP-N-acetyl-3-(1-carboxyvinyl)-D-glucosamine => UDP-N-acetylmuramate. UDP-N-acetylmuramate + NAD+ <=> UDP-N-acetyl-3-(1-carboxyvinyl)-D-glucosamine + NADH + H+ (R03191, EC 1.3.1.98). Catalysed by UDP-N-acetylmuramate dehydrogenase: murB (KQ224_00780). Alternatively: UDP-N-acetylmuramate + NADP+ <=> UDP-N-acetyl-3-(1-carboxyvinyl)-D-glucosamine + NADPH + H+ (R03192, EC 1.3.1.98). Catalysed by UDP-N-acetylmuramate dehydrogenase: murB.

Reaction sequence 2:
(1) D-Glucose 1-phosphate => dTDP-glucose. dTTP + D-Glucose 1-phosphate <=> Diphosphate + dTDP-glucose (R02328, EC 2.7.7.24). Catalysed by glucose-1-phosphate thymidylyltransferase: rfbA (KQ224_01695).
(2) dTDP-glucose => dTDP-4-oxo-6-deoxy-D-glucose. dTDP-glucose <=> dTDP-4-oxo-6-deoxy-D-glucose + H2O (R06513, EC 4.2.1.46). Catalysed by dTDP-glucose 4,6-dehydratase: rfbB (KQ224_01680).
(3) dTDP-4-oxo-6-deoxy-D-glucose <=> dTDP-4-dehydro-beta-L-rhamnose (R06514, EC 5.1.3.13). Catalysed by dTDP-4-dehydrorhamnose 3,5-epimerase: KQ224_01690.
(4) dTDP-4-dehydro-beta-L-rhamnose => dTDP-L-rhamnose. dTDP-L-rhamnose + NADP+ <=> dTDP-4-dehydro-beta-L-rhamnose + NADPH + H+ (R02777, EC 1.1.1.133). Catalysed by dTDP-4-dehydrorhamnose reductase: rfbD (KQ224_01675).

Reaction sequence 3:
(1) alpha-D-Glucose => alpha-D-Glucose 6-phosphate. ATP + alpha-D-Glucose <=> ADP + alpha-D-Glucose 6-phosphate (R01786, EC 2.7.1.2). Catalysed by glucokinase: KQ224_00880.
(2) alpha-D-Glucose 6-phosphate => D-Glucose 1-phosphate. D-Glucose 1-phosphate <=> alpha-D-Glucose 6-phosphate (R00959, EC 5.4.2.2). Catalysed by phosphoglucomutase: KQ224_01970.
(3) D-Glucose 1-phosphate => UDP-glucose. UTP + D-Glucose 1-phosphate <=> Diphosphate + UDP-glucose (R00289, EC 2.7.7.9). Catalysed by UTP--glucose-1-phosphate uridylyltransferase: galU (KQ224_06035).

Reaction sequence 4:
(1) alpha-D-Galactose => alpha-D-Galactose 1-phosphate. ATP + alpha-D-Galactose <=> ADP + alpha-D-Galactose 1-phosphate (R01092, EC 2.7.1.6). Catalysed by galactokinase: KQ224_05390.
(2) alpha-D-Galactose 1-phosphate => UDP-alpha-D-galactose. UDP-glucose + alpha-D-Galactose 1-phosphate <=> D-Glucose 1-phosphate + UDP-alpha-D-galactose (R00955, EC 2.7.7.12). Catalysed by UDPglucose--hexose-1-phosphate uridylyltransferase: galT (KQ224_05385).

Reaction sequence 5:
(1) UDP-glucose => UDP-glucuronate. UDP-glucose + H2O + 2 NAD+ <=> UDP-glucuronate + 2 NADH + 2 H+ (R00286, EC 1.1.1.22). Catalysed by UDPglucose 6-dehydrogenase: KQ224_10000, KQ224_10020.
(2) UDP-glucuronate <=> UDP-D-galacturonate (R01385, EC 5.1.3.6). Catalysed by UDP-glucuronate 4-epimerase: KQ224_09995.

Further reactions:
UDP-N-acetyl-alpha-D-glucosamine => UDP-2-acetamido-4-dehydro-2,6-dideoxyglucose. UDP-N-acetyl-alpha-D-glucosamine <=> UDP-2-acetamido-4-dehydro-2,6-dideoxyglucose + H2O (R10266, EC 4.2.1.135). Catalysed by UDP-N-acetylglucosamine 4,6-dehydratase: KQ224_09950.
UDP-N-acetyl-2-amino-2-deoxy-D-glucuronate => UDP-2-acetamido-2-deoxy-alpha-D-ribo-hex-3-uluronate. UDP-N-acetyl-2-amino-2-deoxy-D-glucuronate + NAD+ <=> UDP-2-acetamido-2-deoxy-alpha-D-ribo-hex-3-uluronate + NADH + H+ (R10140, EC 1.1.1.335). Catalysed by UDP-N-acetyl-2-amino-2-deoxyglucuronate dehydrogenase: KQ224_02975.
D-Fructose 6-phosphate <=> D-Mannose 6-phosphate. D-Mannose 6-phosphate <=> D-Fructose 6-phosphate (R00772, EC 5.3.1.8). Catalysed by mannose-6-phosphate isomerase: manA (KQ224_09450).
UDP-N-acetyl-alpha-D-glucosamine <=> UDP-N-acetyl-D-mannosamine (R00420, EC 5.1.3.14). Catalysed by UDP-N-acetylglucosamine 2-epimerase (non-hydrolysing): wecB (KQ224_10005).
UDP-glucose <=> UDP-alpha-D-galactose (R00291, EC 5.1.3.2). Catalysed by UDP-glucose 4-epimerase: galE (KQ224_02835).
D-Glucose 1-phosphate => ADP-glucose. ATP + D-Glucose 1-phosphate <=> Diphosphate + ADP-glucose (R00948, EC 2.7.7.27). Catalysed by glucose-1-phosphate adenylyltransferase: glgD (KQ224_01130), KQ224_01135.
alpha-D-Glucose 6-phosphate <=> D-Fructose 6-phosphate (R13199, EC 5.3.1.9). Catalysed by glucose-6-phosphate isomerase: KQ224_06070.
D-Fructose => D-Fructose 6-phosphate. ATP + D-Fructose <=> ADP + D-Fructose 6-phosphate (R00760, EC 2.7.1.4). Catalysed by fructokinase: KQ224_04365.

The pathway described above: Biosynthesis of nucleotide sugars - Streptococcus parasuis
KEGG pathway spab01250
Class: Pathway map

Modules complete in this genome:
UDP-Glc biosynthesis, Glc => UDP-Glc (M00549)
UDP-Gal biosynthesis, Gal => UDP-Gal (M00554)
dTDP-L-Rha biosynthesis, Glc-1P => dTDP-L-Rha (M00793)
UDP-GlcNAc biosynthesis, prokaryotes, Fru-6P => UDP-GlcNAc (M00909)
UDP-MurNAc biosynthesis, Fru-6P => UDP-MurNAc (M00995)
UDP-GlcA/GalA biosynthesis, UDP-Glc => UDP-GlcA => UDP-GalA (M00999)
